Cardiolipin Biosynthesis CL(22:6(4Z,7Z,10Z,13Z,16Z,19Z)/16:0/20:2(11Z,14Z)/18:4(6Z,9Z,12Z,15Z)) (SMP0234289)

Organism: Homo sapiens
Category: Metabolite Pathway / Metabolic

Summary
Cardiolipin (CL) is an important component of the inner mitochondrial membrane where it constitutes about 20% of the total lipid composition. It is essential for the optimal function of numerous enzymes that are involved in mitochondrial energy metabolism (Wikipedia). Cardiolipin biosynthesis occurs mainly in the mitochondria, but there also exists an alternative synthesis route for CDP-diacylglycerol that takes place in the endoplasmic reticulum. This second route may supplement this pathway. All membrane-localized enzymes are coloured dark green in the image. First, dihydroxyacetone phosphate (or glycerone phosphate) from glycolysis is used by the cytosolic enzyme glycerol-3-phosphate dehydrogenase [NAD(+)] to synthesize sn-glycerol 3-phosphate. Second, the mitochondrial outer membrane enzyme glycerol-3-phosphate acyltransferase esterifies an acyl-group to the sn-1 position of sn-glycerol 3-phosphate to form 1-acyl-sn-glycerol 3-phosphate (lysophosphatidic acid or LPA). Third, the enzyme 1-acyl-sn-glycerol-3-phosphate acyltransferase converts LPA into phosphatidic acid (PA or 1,2-diacyl-sn-glycerol 3-phosphate) by esterifying an acyl-group to the sn-2 position of the glycerol backbone. PA is then transferred to the inner mitochondrial membrane to continue cardiolipin synthesis. Fourth, magnesium-dependent phosphatidate cytidylyltransferase catalyzes the conversion of PA into CDP-diacylglycerol. Fifth, CDP-diacylglycerol--glycerol-3-phosphate 3-phosphatidyltransferase synthesizes phosphatidylglycerophosphate (PGP). Sixth, phosphatidylglycerophosphatase and protein-tyrosine phosphatase dephosphorylates PGP to form phosphatidylglycerol (PG). Last, cardiolipin synthase catalyzes the synthesis of cardiolipin by transferring a phosphatidyl group from a second CDP-diacylglycerol to PG. It requires a divalent metal cation cofactor.

Reactions among these elements
1. Cytidine triphosphate + PA(22:6(4Z,7Z,10Z,13Z,16Z,19Z)/16:0) => Pyrophosphate + CDP-DG(22:6(4Z,7Z,10Z,13Z,16Z,19Z)/16:0); enzyme: Phosphatidate cytidylyltransferase 2 (CDS2)
2. Dihydroxyacetone phosphate + NADH => Glycerol 3-phosphate + NAD; enzyme: Glycerol-3-phosphate dehydrogenase [NAD(+)], cytoplasmic (GPD1)
3. CDP-DG(22:6(4Z,7Z,10Z,13Z,16Z,19Z)/16:0) + Glycerol 3-phosphate => PGP(22:6(4Z,7Z,10Z,13Z,16Z,19Z)/16:0) + Cytidine monophosphate; enzyme: CDP-diacylglycerol--glycerol-3-phosphate 3-phosphatidyltransferase, mitochondrial (PGS1)
4. Docosahexaenoyl-CoA + Glycerol 3-phosphate => Coenzyme A + LysoPA(22:6(4Z,7Z,10Z,13Z,16Z,19Z)/0:0); enzyme: Glycerol-3-phosphate acyltransferase (GPAM)

Proteins
Glycerol-3-phosphate dehydrogenase [NAD(+)], cytoplasmic (GPD1, P21695); 1-Acyl-sn-glycerol-3-phosphate acyltransferase epsilon (AGPAT5, Q9NUQ2); Phosphatidate cytidylyltransferase 2 (CDS2, O95674); CDP-diacylglycerol--glycerol-3-phosphate 3-phosphatidyltransferase, mitochondrial (PGS1, Q32NB8); Phosphatidylglycerophosphatase and protein-tyrosine phosphatase 1 (PTPMT1, Q8WUK0); Cardiolipin synthase (CRLS1, Q9UJA2); Glycerol-3-phosphate acyltransferase

Genes in the diagram
GPAM

Metabolites
CDP-DG(22:6(4Z,7Z,10Z,13Z,16Z,19Z)/16:0); Coenzyme A; Cytidine monophosphate; Cytidine triphosphate; Dihydroxyacetone phosphate; Docosahexaenoyl-CoA; Glycerol 3-phosphate; Hydrogen Ion; LysoPA(22:6(4Z,7Z,10Z,13Z,16Z,19Z)/0:0); NAD; NADH; PA(22:6(4Z,7Z,10Z,13Z,16Z,19Z)/16:0); PG(16:0/16:0); PGP(22:6(4Z,7Z,10Z,13Z,16Z,19Z)/16:0); Phosphate; Pyrophosphate; Water

References
PMID 16678169, PMID 21173190, PMID 22409430, PMID 18238778, PMID 16460752, PMID 24549054, PMID 7772607, PMID 14702039, PMID 17974005